Vancomycin resistance - Corynebacterium urealyticum DSM 7109
KEGG pathway cur01502
Organism: Corynebacterium urealyticum DSM 7109 (Prokaryotes > Bacteria > Actinomycetota > Corynebacterium)
Derived from the reference map by orthology, which does not show that the pathway is active here.
Class: Human Diseases > Drug resistance: antimicrobial

Vancomycin (VCM) is a glycopeptide antibiotic agent that inhibits the synthesis of peptidolgycan in the production of bacterial cell walls. It is active in most Gram-positive bacteria and acts by binding to the D-Ala-D-Ala C-terminus of pentapeptide, thus blocking the addition of subunits to the peptidoglycan backbone. The resistance to VCM was first described among enterococci in the late 1980s in Europe. Subsequently, vancomycin-resistant enteococci (VRE) have been observed in many countries. The genes encoding resistance are carried on plasmids that can tranfer themselves from cell to cell and on tranponsons that can jump from plamids to the chromosome. Up to now, at least six resistance operon types are characterized, namely VanA, VanB, VanC, VanD, VanE and VanG. The VanA and VanB operons are detected on plasmids or in the chromosome, whereas the rest are found in the chromosome. In addition, Streptomyces, which is non-pathogenic, non-glycopeptide-producing actinomycete, also shows high-level resistance to VCM. In Streptomyces, novel genes (vanK and vanJ) are characterized with no counterparts found in the resistance clusters of pathogenic bacteria. The expression of vancomycin resistance pathway is induced by the VanS-VanR two component system, and D-Ala-D-Lac or D-Ala-D-Ser dipsipeptides are formed in place of D-Ala-D-Ala dipeptide. Thus, VCM cannot bind to pentadepsipeptide[D-Lac] or pentadepsipeptide[D-Ser]. The D-Ala-D-Lac variation shows high levels of resistance to VCM, especially in VanA type, wheras the D-Ala-D-Ser variation shows low levels of resistance. The modified pepidoglycan can interact with cross-linking enzymes (PBPs), thus cell wall is successfully formed.

## Interactions and regulation (reference wiring, genes placed by orthology)
Key: -> activation, -| inhibition, => induced expression, =| repressed expression, --- binding, -+- dissociation, ..> indirect effect, -/- lost interaction, ... state change.
Vancomycin is linked to tcsS3 (relation type not given)

## Genes
cu1208: phospho-N-acetylmuramoyl-pentapeptide-transferase [K01000; EC 2.7.8.13]
cu0390: unnamed protein product [K01775; EC 5.1.1.1]
ddlA (cu0778): D-alanine-D-alanine ligase [K01921; EC 6.3.2.4]
cu1209: UDP-N-acetylmuramoylalanyl-D-glutamyl-2,6-diaminopimelate--D-alanyl-D-alanine ligase [K01929; EC 6.3.2.10]
cu1205: UDP-N-acetylglucosamine--N-acetylmuramyl-(pentapeptide) pyrophosphoryl-undecaprenol N-acetylglucosamine transferase [K02563; EC 2.4.1.227]
tcsS3 (cu0642): two-component system sensor kinase [K18351; EC 2.7.13.3]
